Threonine and Lysine Metabolism in an organism or community that the file does not name
Subsystem of JX_bin_23_pep (JianfengLiu1/Biohydrogen_GEMs_iMeta), a genome-scale metabolic model of an organism or community that the file does not name. It holds 9 reactions and 8 genes.
The model file names no subsystems; reactions are grouped by the subsystem or pathway that their identifiers have in BiGG, VMH, KEGG or MetaCyc, so a group may be only a fragment of its pathway.

- L-Aspartate + ATP <=> 4-Phospho-L-aspartate + ADP in the cytosol. Aspartate kinase (EC 2.7.2.4), encoded by JX_bin_23_GM000949.
- L-Aspartate 4-semialdehyde + Nicotinamide adenine dinucleotide phosphate + Phosphate <=> 4-Phospho-L-aspartate + H+ + Nicotinamide adenine dinucleotide phosphate - reduced in the cytosol. Aspartate-semialdehyde dehydrogenase (EC 1.2.1.11), encoded by JX_bin_23_GM000977.
- LL-2,6-Diaminoheptanedioate <=> Meso-2,6-Diaminoheptanedioate in the cytosol. Diaminopimelate epimerase (EC 5.1.1.7), no gene assigned.
- Meso-2,6-Diaminoheptanedioate + H+ => CO2 + L-Lysine in the cytosol. Diaminopimelate decarboxylase (EC 4.1.1.20), encoded by JX_bin_23_GM000284.
- L-Homoserine + Nicotinamide adenine dinucleotide phosphate <=> L-Aspartate 4-semialdehyde + H+ + Nicotinamide adenine dinucleotide phosphate - reduced in the cytosol. Homoserine dehydrogenase (NADPH) (EC 1.1.1.3), encoded by JX_bin_23_GM000574.
- L-Aspartate 4-semialdehyde + Pyruvate => 2,3-Dihydrodipicolinate + 2 H2O + H+ in the cytosol. Dihydrodipicolinate synthase, encoded by JX_bin_23_GM001338.
- 2,3-Dihydrodipicolinate + H+ + Nicotinamide adenine dinucleotide phosphate - reduced => Nicotinamide adenine dinucleotide phosphate + 2,3,4,5-Tetrahydrodipicolinate in the cytosol. Dihydrodipicolinate reductase (NADPH) (EC 1.3.1.26), encoded by JX_bin_23_GM001339.
- H2O + O-Phospho-L-homoserine => Phosphate + L-Threonine in the cytosol. Threonine synthase (EC 4.2.3.1), encoded by JX_bin_23_GM000539.
- L-Threonine => Acetaldehyde + Glycine in the cytosol. Threonine aldolase (EC 4.1.2.48, 4.1.2.5), encoded by JX_bin_23_GM000894.

Genes: JX_bin_23_GM000977, JX_bin_23_GM000949, JX_bin_23_GM000284, JX_bin_23_GM001339, JX_bin_23_GM001338, JX_bin_23_GM000574, JX_bin_23_GM000894, JX_bin_23_GM000539